Oxidative phosphorylation - Neomoorella thermoacetica DSM 521
KEGG pathway mtho00190
Organism: Neomoorella thermoacetica DSM 521 (Prokaryotes > Bacteria > Clostridia > Neomoorella)
Projected from a reference pathway through KEGG orthologs, so not all of it need apply to this organism.
Class: Metabolism > Energy metabolism

Reactions
  Ubiquinone + NADH + H+ => Ubiquinol + NAD+. Ubiquinone + NADH + H+ + 4 H+ <=> Ubiquinol + NAD+ + 4 H+ (R11945, EC 7.1.1.2). Catalysed by NADH-quinone oxidoreductase subunit B: nqo6 (MOTHE_c09350); NADH-quinone oxidoreductase subunit C: nqo5 (MOTHE_c09360); NADH-quinone oxidoreductase subunit D: nqo4 (MOTHE_c09370); NADH-quinone oxidoreductase subunit E: hndA2 (MOTHE_c19210); NADH-quinone oxidoreductase subunit G: sfrA2 (MOTHE_c23880); NADH-quinone oxidoreductase subunit H: nuoH (MOTHE_c09380); NADH-quinone oxidoreductase subunit I: ndhI2 (MOTHE_c02480), nqo9 (MOTHE_c09390); NADH-quinone oxidoreductase subunit K: nuoK (MOTHE_c09410); NADH-quinone oxidoreductase subunit L: MOTHE_c09420; NADH-quinone oxidoreductase subunit M: ndhD1 (MOTHE_c09430); NADH-quinone oxidoreductase subunit N: nuoN (MOTHE_c09440); NAD(P)H-quinone oxidoreductase subunit 3: ndhC (MOTHE_c09340).

Other genes on the map
  cydA (MOTHE_c21490): cytochrome bd ubiquinol oxidase subunit 1 [K00425; EC 7.1.1.7]
  cydB (MOTHE_c21500): cytochrome bd-I ubiquinol oxidase subunit 2 [K00426; EC 7.1.1.7]
  atpA (MOTHE_c24590): ATP synthase subunit alpha [K02111; EC 7.1.2.2, 7.2.2.1]
  atpD (MOTHE_c24570): ATP synthase subunit beta [K02112; EC 7.1.2.2, 7.2.2.1]
  atpG (MOTHE_c24580): ATP synthase gamma chain [K02115]
  atpH (MOTHE_c24600): ATP synthase subunit delta [K02113]
  atpC (MOTHE_c24560): ATP synthase epsilon chain [K02114]
  atpB (MOTHE_c24630): ATP synthase subunit a [K02108]
  atpF (MOTHE_c24610): ATP synthase subunit b [K02109]
  atpE (MOTHE_c24620): ATP synthase subunit c [K02110]
  MOTHE_c24940: cobalt-dependent inorganic pyrophosphatase [K15986; EC 3.6.1.1]
  ppaX (MOTHE_c20500): pyrophosphatase PpaX [K06019; EC 3.6.1.1]

Modules complete in this genome
  F-type ATPase, prokaryotes and chloroplasts (M00157)
